One subsystem of AGORA2 Escherichia coli O111 H8 str CFSAN001632, a genome-scale metabolic model of Escherichia coli O111 H8 str CFSAN001632, version 2.01: 3 reactions and 6 genes.

1. Superoxide Dismutase, EC 1.15.1.1
   2 H+ + 2 superoxide => Hydrogen peroxide + O2  (cytosol)
   Genes: CFSAN001632_RS05165 or CFSAN001632_RS12960 or CFSAN001632_RS13005

2. hydrogen peroxide reductase (thioredoxin), EC 1.11.1.7
   Hydrogen peroxide + Reduced thioredoxin => 2 H2O + Oxidized thioredoxin  (cytosol)
   Genes: CFSAN001632_RS22460

3. Hydrogen-Peroxide:Hydrogen-Peroxide Oxidoreductase Ec:1.11.1.6
   2 Hydrogen peroxide => 2 H2O + O2  (cytosol)
   Genes: CFSAN001632_RS10170 or CFSAN001632_RS06745

Genes: CFSAN001632_RS05165, CFSAN001632_RS12960, CFSAN001632_RS13005, CFSAN001632_RS22460, CFSAN001632_RS10170, CFSAN001632_RS06745

Subsystem: ROS detoxification